Lactobacillus acidophilus strain LA1 (Tjmoutinho/Lactobacillus): Chloroalkane and chloroalkene degradation
Organism: Lactobacillus acidophilus
3 reactions and 3 genes.
The model file names no subsystems; reactions are grouped by the subsystem or pathway that their identifiers have in BiGG, VMH, KEGG or MetaCyc, so a group may be only a fragment of its pathway.

- NAD + trans-3-Chloro-2-propene-1-ol ⇌ NADH + H+ + 3-Chloroallyl aldehyde in the cytosol. trans-3-Chloro-2-propene-1-ol:NAD+ oxidoreductase (EC 1.1.1.1), encoded by 1579__SBML_DOTPSBML_DOT__peg_._1080 or 1579__SBML_DOTPSBML_DOT__peg_._446.
- NAD + cis-3-Chloro-2-propene-1-ol ⇌ NADH + H+ + cis-3-Chloroallyl aldehyde in the cytosol. cis-3-Chloro-2-propene-1-ol:NAD+ oxidoreductase (EC 1.1.1.1), encoded by 1579__SBML_DOTPSBML_DOT__peg_._1080 or 1579__SBML_DOTPSBML_DOT__peg_._446.
- H2O + Dichloromethane ⇌ Formaldehyde + 2 H+ + 2 Cl- in the cytosol. dichloromethane chloride-lyase (adding H2O; chloride-hydrolysing; formaldehyde-forming) (EC 4.5.1.3), encoded by 1579__SBML_DOTPSBML_DOT__peg_._627.

Genes: 1579__SBML_DOTPSBML_DOT__peg_._1080, 1579__SBML_DOTPSBML_DOT__peg_._446, 1579__SBML_DOTPSBML_DOT__peg_._627